L-tyrosine biosynthesis III in an organism or community that the file does not name
Subsystem of Oscillatoria-nigro-viridis (paromita98/RECONSTRUCTION-OF-GENOME-SCALE-METABOLIC-MODEL), a genome-scale metabolic model of an organism or community that the file does not name. It holds 3 reactions and 2 genes.

- Chorismate -> Prephenate in the cytosol. Chorismate pyruvatemutase (EC 5.4.99.5), no gene assigned.
- Oxaloacetate + Pretyrosine <-> L-Aspartate + Prephenate in the cytosol. L-arogenate:2-oxoglutarate aminotransferase (EC 2.6.1.78), encoded by NC_019729_1_1965536_1966696 or NC_019729_1_4043590_4044735.
- 2-Oxoglutarate + Pretyrosine <-> L-Glutamate + Prephenate in the cytosol. L-arogenate:2-oxoglutarate aminotransferase (EC 2.6.1.79), encoded by NC_019729_1_1965536_1966696.

Genes: NC_019729_1_1965536_1966696, NC_019729_1_4043590_4044735